# Metabolic pathways - Streptomyces flavofungini (part 7 of 10)
KEGG pathway sfp01100
Organism: Streptomyces flavofungini (Prokaryotes > Bacteria > Actinomycetota > Streptomyces)
Derived from the reference map by orthology, which does not show that the pathway is active here.

[Further reactions]
  O-Acetyl-L-serine + Hydrogen sulfide <=> L-Cysteine. O-Acetyl-L-serine + Hydrogen sulfide <=> L-Cysteine + Acetate (R00897, EC 2.5.1.47). Catalysed by cysteine synthase: QUY26_36250.
  Betaine aldehyde <=> Betaine. Betaine aldehyde + NAD+ + H2O <=> Betaine + NADH + 2 H+ (R02565, EC 1.2.1.8). Catalysed by betaine-aldehyde dehydrogenase: QUY26_39420, QUY26_10140, QUY26_10205, QUY26_14810.
  Betaine aldehyde <=> Betaine. Betaine aldehyde + NADP+ + H2O <=> Betaine + NADPH + 2 H+ (R02566, EC 1.2.1.8). Catalysed by betaine-aldehyde dehydrogenase: QUY26_39420, QUY26_10140, QUY26_10205, QUY26_14810.
  Starch <=> D-Glucose 1-phosphate. Starch + Orthophosphate <=> Amylose + D-Glucose 1-phosphate (R02111, EC 2.4.1.1). Catalysed by glycogen phosphorylase: glgP (QUY26_11295); 4-alpha-glucanotransferase: malQ (QUY26_25955).
  UDP-N-acetyl-alpha-D-glucosamine <=> UDP-N-acetyl-D-mannosamine (R00420, EC 5.1.3.14). Catalysed by UDP-N-acetylglucosamine 2-epimerase (non-hydrolysing): wecB (QUY26_26290).
  Hexadecanoic acid <=> Palmitoyl-CoA. ATP + Hexadecanoic acid + CoA <=> AMP + Palmitoyl-CoA + Diphosphate (R01280, EC 6.2.1.3). Catalysed by long-chain-fatty-acid---CoA ligase: QUY26_04760, QUY26_06580, QUY26_16190, QUY26_17285, QUY26_25800, QUY26_26575, QUY26_29460, QUY26_36860, QUY26_39320.
  Ubiquinone + NADH + H+ => Ubiquinol + NAD+. Ubiquinone + NADH + H+ + 4 H+ <=> Ubiquinol + NAD+ + 4 H+ (R11945, EC 7.1.1.2). Catalysed by NADH-quinone oxidoreductase subunit A: QUY26_15690, QUY26_15930; NADH-quinone oxidoreductase subunit B: QUY26_15685, QUY26_15925; NADH-quinone oxidoreductase subunit C: QUY26_15680, QUY26_15920; NADH-quinone oxidoreductase subunit D: QUY26_15915, QUY26_16905; NADH-quinone oxidoreductase subunit E: nuoE (QUY26_15910); NADH-quinone oxidoreductase subunit F: QUY26_06525, nuoF (QUY26_15905); NADH-quinone oxidoreductase subunit G: QUY26_15900; NADH-quinone oxidoreductase subunit H: QUY26_15675, nuoH (QUY26_15895); NADH-quinone oxidoreductase subunit I: QUY26_15670, nuoI (QUY26_15890); NADH-quinone oxidoreductase subunit J: QUY26_15665, QUY26_15885; NADH-quinone oxidoreductase subunit K: nuoK (QUY26_15660), nuoK (QUY26_15880); NADH-quinone oxidoreductase subunit L: QUY26_15655, nuoL (QUY26_15875); NADH-quinone oxidoreductase subunit M: QUY26_15650, QUY26_15870; NADH-quinone oxidoreductase subunit N: QUY26_15645, nuoN (QUY26_15865).
  D-Ribose 5-phosphate <=> 5-Phospho-alpha-D-ribose 1-diphosphate. ATP + D-Ribose 5-phosphate <=> AMP + 5-Phospho-alpha-D-ribose 1-diphosphate (R01049, EC 2.7.6.1). Catalysed by ribose-phosphate pyrophosphokinase: QUY26_23490.
  D-Ribose 5-phosphate + D-Glyceraldehyde 3-phosphate + L-Glutamine <=> Pyridoxal phosphate. D-Ribose 5-phosphate + D-Glyceraldehyde 3-phosphate + L-Glutamine <=> Pyridoxal phosphate + L-Glutamate + 3 H2O + Orthophosphate (R10089, EC 4.3.3.6). Catalysed by pyridoxal 5'-phosphate synthase pdxS subunit: pdxS (QUY26_33490); pyridoxal 5'-phosphate synthase pdxT subunit: pdxT (QUY26_33495).
  2-Oxoadipate <=> Glutaryl-CoA. 2-Oxoadipate + CoA + NAD+ <=> Glutaryl-CoA + CO2 + NADH + H+ (R01933, EC 1.2.1.-). Catalysed by dihydrolipoyl dehydrogenase: lpdA.
  Malonyl-[acyl-carrier protein] + Hexadecanoyl-[acp] <=> 3-Oxostearoyl-[acp]. Hexadecanoyl-[acp] + Malonyl-[acyl-carrier protein] <=> 3-Oxostearoyl-[acp] + Acyl-carrier protein + CO2 (R07762, EC 2.3.1.179). Catalysed by 3-oxoacyl-[acyl-carrier-protein] synthase II: QUY26_02240, QUY26_20865, fabF, QUY26_38380, QUY26_39365.
  3-Oxostearoyl-[acp] <=> (3R)-3-Hydroxyoctadecanoyl-[acyl-carrier protein]. 3-Oxostearoyl-[acp] + NADPH + H+ <=> (3R)-3-Hydroxyoctadecanoyl-[acyl-carrier protein] + NADP+ (R07763, EC 1.1.1.100). Catalysed by 3-oxoacyl-[acyl-carrier protein] reductase: fabG, QUY26_07450, QUY26_09695, QUY26_10180, QUY26_16245, QUY26_18655, QUY26_20850, QUY26_30840, QUY26_31230, QUY26_34850, QUY26_38400, QUY26_39110.
  (3R)-3-Hydroxyoctadecanoyl-[acyl-carrier protein] <=> (2E)-Octadecenoyl-[acp]. (3R)-3-Hydroxyoctadecanoyl-[acyl-carrier protein] <=> (2E)-Octadecenoyl-[acp] + H2O (R07764, EC 2.3.1.-, 4.2.1.-). Catalysed by 3-hydroxyacyl-[acyl-carrier-protein] dehydratase: fabZ.
  Retinol <=> Retinal. Retinol + NAD+ <=> Retinal + NADH + H+ (R02124, EC 1.1.1.1). Catalysed by S-(hydroxymethyl)glutathione dehydrogenase / alcohol dehydrogenase: QUY26_28500, QUY26_32150.
  CoA <=> Acyl-carrier protein. CoA + Apo-[acyl-carrier protein] <=> Adenosine 3',5'-bisphosphate + Acyl-carrier protein (R01625, EC 2.7.8.7, 2.7.8.-). Catalysed by holo-[acyl-carrier protein] synthase: QUY26_15270, QUY26_39360; enterobactin synthetase component D / holo-[acyl-carrier protein] synthase: QUY26_04840, QUY26_34795; 4'-phosphopantetheinyl transferase: QUY26_04985.
  Acyl-carrier protein <=> Pantetheine 4'-phosphate. Acyl-carrier protein + H2O <=> Pantetheine 4'-phosphate + Apo-[acyl-carrier protein] (R01623, EC 3.1.4.14). Catalysed by [acyl-carrier-protein] phosphodiesterase: QUY26_06285.
  Hexadecanoyl-[acp] <=> Hexadecenoyl-[acyl-carrier protein]. Hexadecanoyl-[acp] + 2 Reduced ferredoxin + Oxygen + 2 H+ <=> Hexadecenoyl-[acyl-carrier protein] + 2 Oxidized ferredoxin + 2 H2O (R08161, EC 1.14.19.2). Catalysed by acyl-[acyl-carrier protein] desaturase: QUY26_05975.
  Acetoacetyl-CoA <=> Acetoacetate. Succinyl-CoA + Acetoacetate <=> Succinate + Acetoacetyl-CoA (R00410, EC 2.8.3.5). Catalysed by 3-oxoacid CoA-transferase subunit A: QUY26_06055; 3-oxoacid CoA-transferase subunit B: QUY26_06060.
  Acetoacetyl-CoA <=> Acetoacetate. ATP + Acetoacetate + CoA <=> AMP + Diphosphate + Acetoacetyl-CoA (R01357, EC 6.2.1.16). Catalysed by acetoacetyl-CoA synthetase: QUY26_34250.
  Acetoacetyl-CoA <=> (S)-3-Hydroxybutanoyl-CoA. (S)-3-Hydroxybutanoyl-CoA + NADP+ <=> Acetoacetyl-CoA + NADPH + H+ (R01976, EC 1.1.1.157). Catalysed by 3-hydroxybutyryl-CoA dehydrogenase: QUY26_03130, QUY26_06960, QUY26_11805, QUY26_19000, QUY26_32805, QUY26_37715.
  (S)-3-Hydroxybutanoyl-CoA <=> (R)-3-Hydroxybutanoyl-CoA (R03276, EC 5.1.2.3). Catalysed by 3-hydroxyacyl-CoA dehydrogenase / enoyl-CoA hydratase / 3-hydroxybutyryl-CoA epimerase: QUY26_05905.
  Butanoyl-CoA <=> Crotonoyl-CoA. Butanoyl-CoA + NADP+ <=> Crotonoyl-CoA + NADPH + H+ (R09738, EC 1.3.1.86). Catalysed by crotonyl-CoA reductase: ccrA (QUY26_06970).
  3-Oxopropanoate <=> beta-Alanine. beta-Alanine + 2-Oxoglutarate <=> 3-Oxopropanoate + L-Glutamate (R00908, EC 2.6.1.19, 2.6.1.55). Catalysed by 4-aminobutyrate aminotransferase: QUY26_07160; 4-aminobutyrate aminotransferase / (S)-3-amino-2-methylpropionate transaminase / 5-aminovalerate transaminase: gabT; taurine---2-oxoglutarate transaminase: QUY26_18125.
  Propanoyl-CoA <=> Propanoyl phosphate. Propanoyl-CoA + Orthophosphate <=> Propanoyl phosphate + CoA (R00921, EC 2.3.1.8). Catalysed by phosphate acetyltransferase: pta.
  Methylmalonate <=> (R)-Methylmalonyl-CoA. Methylmalonate + CoA + ATP <=> (R)-Methylmalonyl-CoA + AMP + Diphosphate (R03383, EC 6.2.1.-). Catalysed by malonyl-CoA/methylmalonyl-CoA synthetase: QUY26_27850.
  Propanoyl-CoA <=> 2-Methylacetoacetyl-CoA. Propanoyl-CoA + Acetyl-CoA <=> CoA + 2-Methylacetoacetyl-CoA (R00927, EC 2.3.1.16). Catalysed by acetyl-CoA acyltransferase: QUY26_06125, QUY26_08435, QUY26_28320, QUY26_28475.
  Propanoyl-CoA <=> Enzyme N6-(S-propyldihydrolipoyl)lysine. Propanoyl-CoA + Enzyme N6-(dihydrolipoyl)lysine <=> CoA + Enzyme N6-(S-propyldihydrolipoyl)lysine (R10998, EC 2.3.1.168). Catalysed by 2-oxoisovalerate dehydrogenase E2 component (dihydrolipoyl transacylase): QUY26_18895, QUY26_18975.
  L-Glutamate <=> L-Glutamine. L-Glutamine + H2O <=> L-Glutamate + Ammonia (R00256, EC 3.5.1.2, 6.3.5.5). Catalysed by glutaminase: QUY26_38270; carbamoyl-phosphate synthase large subunit: carB; carbamoyl-phosphate synthase small subunit: carA; phosphoribosylformylglycinamidine synthase subunit PurQ / glutaminase: purQ.
  2-Oxoglutaramate <=> 2-Oxoglutarate. 2-Oxoglutaramate + H2O <=> 2-Oxoglutarate + Ammonia (R00269, EC 3.5.1.3). Catalysed by omega-amidase: QUY26_02270.
  L-Glutamate <=> D-Glutamate (R00260, EC 5.1.1.3). Catalysed by glutamate racemase: QUY26_36300.
  2-Oxoglutarate <=> L-Glutamate. 2 L-Glutamate + NADP+ <=> L-Glutamine + 2-Oxoglutarate + NADPH + H+ (R00114, EC 1.4.1.13). Catalysed by glutamate synthase (NADPH) large chain: gltB; glutamate synthase (NADPH) small chain: QUY26_30030, QUY26_30425.
  L-Glutamate <=> (S)-1-Pyrroline-5-carboxylate. (S)-1-Pyrroline-5-carboxylate + NAD+ + 2 H2O <=> L-Glutamate + NADH + H+ (R00707, EC 1.2.1.88). Catalysed by 1-pyrroline-5-carboxylate dehydrogenase: pruA.
  2-Oxoglutarate <=> L-Glutamate. L-Glutamate + NAD+ + H2O <=> 2-Oxoglutarate + Ammonia + NADH + H+ (R00243, EC 1.4.1.2, 1.4.1.3). Catalysed by glutamate dehydrogenase (NAD(P)+): QUY26_05665; glutamate dehydrogenase: QUY26_24225.
  Glycine + 2-Oxoglutarate <=> Glyoxylate + L-Glutamate. Glycine + H2O + Oxygen <=> Glyoxylate + Ammonia + Hydrogen peroxide (R00366, EC 1.4.3.3). Catalysed by D-amino-acid oxidase: QUY26_05860.
  Glyoxylate <=> 2-Hydroxy-3-oxopropanoate. 2 Glyoxylate <=> 2-Hydroxy-3-oxopropanoate + CO2 (R00013, EC 4.1.1.47). Catalysed by tartronate-semialdehyde synthase: gcl (QUY26_07675).
  (4R)-4-Hydroxy-2-oxoglutarate <=> L-erythro-4-Hydroxyglutamate. L-erythro-4-Hydroxyglutamate + 2-Oxoglutarate <=> (4R)-4-Hydroxy-2-oxoglutarate + L-Glutamate (R05052, EC 2.6.1.1). Catalysed by aspartate aminotransferase: QUY26_15555.
  L-erythro-4-Hydroxyglutamate <=> L-1-Pyrroline-3-hydroxy-5-carboxylate. L-1-Pyrroline-3-hydroxy-5-carboxylate + NAD+ + 2 H2O <=> L-erythro-4-Hydroxyglutamate + NADH + H+ (R04444, EC 1.2.1.88). Catalysed by 1-pyrroline-5-carboxylate dehydrogenase: pruA.
  L-erythro-4-Hydroxyglutamate <=> L-1-Pyrroline-3-hydroxy-5-carboxylate. L-1-Pyrroline-3-hydroxy-5-carboxylate + NADP+ + 2 H2O <=> L-erythro-4-Hydroxyglutamate + NADPH + H+ (R04445, EC 1.2.1.88). Catalysed by 1-pyrroline-5-carboxylate dehydrogenase: pruA.
  L-erythro-4-Hydroxyglutamate <=> L-4-Hydroxyglutamate semialdehyde. L-erythro-4-Hydroxyglutamate + NADH + H+ <=> L-4-Hydroxyglutamate semialdehyde + NAD+ + H2O (R05051, EC 1.2.1.88). Catalysed by 1-pyrroline-5-carboxylate dehydrogenase: pruA.
  Glyoxylate <=> Glycolate. Glycolate + Acceptor <=> Glyoxylate + Reduced acceptor (R00476, EC 1.1.99.14). Catalysed by glycolate dehydrogenase FAD-linked subunit: QUY26_24725.
  L-Serine + Glyoxylate <=> Glycine + Hydroxypyruvate. L-Serine + Pyruvate <=> Hydroxypyruvate + L-Alanine (R00585, EC 2.6.1.51). Catalysed by alanine-glyoxylate transaminase / serine-glyoxylate transaminase / serine-pyruvate transaminase: QUY26_35745.
  Hydroxypyruvate <=> 2-Hydroxy-3-oxopropanoate (R01394, EC 5.3.1.22). Catalysed by hydroxypyruvate isomerase: QUY26_07650.
  Glycine <=> L-2-Amino-3-oxobutanoic acid. Acetyl-CoA + Glycine <=> CoA + L-2-Amino-3-oxobutanoic acid (R00371, EC 2.3.1.29). Catalysed by glycine C-acetyltransferase: QUY26_05610.
  Glycine <=> L-Threonine. L-Threonine <=> Glycine + Acetaldehyde (R00751, EC 4.1.2.48). Catalysed by threonine aldolase: QUY26_35960.
  L-Threonine <=> L-2-Amino-3-oxobutanoic acid. L-Threonine + NAD+ <=> L-2-Amino-3-oxobutanoic acid + NADH + H+ (R01465, EC 1.1.1.103). Catalysed by threonine 3-dehydrogenase: tdh (QUY26_05615).
  (S)-Lactate <=> Acetate. (S)-Lactate + Oxygen <=> Acetate + CO2 + H2O (R00319, EC 1.13.12.4). Catalysed by lactate 2-monooxygenase: QUY26_08840.
  Acetate <=> Acetyl-CoA. ATP + Acetate + CoA <=> ADP + Acetyl-CoA + Orthophosphate (R00229, EC 6.2.1.13). Catalysed by acetate---CoA ligase (ADP-forming): QUY26_22565.
  Acetate <=> Acetyl adenylate. ATP + Acetate <=> Diphosphate + Acetyl adenylate (R00316, EC 6.2.1.1). Catalysed by acetyl-CoA synthetase: acsA, QUY26_07690, acs.
  Acetyl adenylate <=> Acetyl-CoA. Acetyl adenylate + CoA <=> AMP + Acetyl-CoA (R00236, EC 6.2.1.1). Catalysed by acetyl-CoA synthetase: acsA, QUY26_07690, acs.
  Acetaldehyde <=> Acetate. Acetaldehyde + NAD+ + H2O <=> Acetate + NADH + H+ (R00710, EC 1.2.1.3). Catalysed by aldehyde dehydrogenase (NAD+): QUY26_14160, QUY26_17055, QUY26_28370, QUY26_32145, QUY26_36430, QUY26_39420.
  Acetaldehyde <=> Acetate. Acetaldehyde + NADP+ + H2O <=> Acetate + NADPH + H+ (R00711, EC 1.2.1.-). Catalysed by aldehyde dehydrogenase: QUY26_02590.
  Acetyl phosphate <=> Acetate. Acetyl phosphate + H2O <=> Acetate + Orthophosphate (R00317, EC 3.6.1.7). Catalysed by acylphosphatase: QUY26_10455.
  Pyruvate <=> Acetyl-CoA. Acetyl-CoA + Formate <=> CoA + Pyruvate (R00212, EC 2.3.1.54). Catalysed by formate C-acetyltransferase: pflB (QUY26_23110).
  Pyruvate <=> (R)-Lactate. (R)-Lactate + Acceptor <=> Pyruvate + Reduced acceptor (R00297, EC 1.1.99.6). Catalysed by D-lactate dehydrogenase: QUY26_02375.
  Pyruvate <=> (R)-Lactate. (R)-Lactate + NAD+ <=> Pyruvate + NADH + H+ (R00704, EC 1.1.1.28). Catalysed by D-lactate dehydrogenase: QUY26_29525.
  Pyruvate <=> L-Cysteine. L-Cysteine + H2O <=> Hydrogen sulfide + Pyruvate + Ammonia (R00782, EC 4.4.1.1, 4.4.1.13, 4.4.1.28). Catalysed by cystathionine gamma-lyase: QUY26_19825; cysteine-S-conjugate beta-lyase: QUY26_18230; L-cysteine desulfidase: QUY26_36250.
  L-Cystine <=> Thiocysteine. L-Cystine + H2O <=> Pyruvate + Ammonia + Thiocysteine (R02408, EC 4.4.1.1, 4.4.1.13). Catalysed by cystathionine gamma-lyase: QUY26_19825; cysteine-S-conjugate beta-lyase: QUY26_18230.
  L-Cysteate <=> 3-Sulfopyruvate. L-Cysteate + 2-Oxoglutarate <=> 3-Sulfopyruvate + L-Glutamate (R02433, EC 2.6.1.1). Catalysed by aspartate aminotransferase: QUY26_15555.
  D-Alanine <=> D-Alanyl-D-alanine. ATP + 2 D-Alanine <=> ADP + Orthophosphate + D-Alanyl-D-alanine (R01150, EC 6.3.2.4). Catalysed by D-alanine-D-alanine ligase: QUY26_10550, QUY26_36165.
  Pyruvate <=> Mercaptopyruvate. Mercaptopyruvate + Thioredoxin <=> Hydrogen sulfide + Pyruvate + Thioredoxin disulfide (R03105, EC 2.8.1.2). Catalysed by thiosulfate/3-mercaptopyruvate sulfurtransferase: QUY26_09175, QUY26_21350.
  Pyruvate <=> Acetate. Pyruvate + Ubiquinone + H2O <=> Acetate + Ubiquinol + CO2 (R03145, EC 1.2.5.1). Catalysed by pyruvate dehydrogenase (quinone): QUY26_07840, QUY26_36490.
  3-Sulfinylpyruvate <=> 3-Sulfino-L-alanine. 3-Sulfino-L-alanine + 2-Oxoglutarate <=> 3-Sulfinylpyruvate + L-Glutamate (R02619, EC 2.6.1.1). Catalysed by aspartate aminotransferase: QUY26_15555.
  L-Cysteine + [Enzyme]-cysteine <=> [Enzyme]-S-sulfanylcysteine. [Enzyme]-cysteine + L-Cysteine <=> [Enzyme]-S-sulfanylcysteine + L-Alanine (R07460, EC 2.8.1.7). Catalysed by cysteine desulfurase: QUY26_11050, dndA (QUY26_17345), QUY26_29330.
  Taurine <=> Sulfoacetaldehyde. Taurine + 2-Oxoglutarate <=> Sulfoacetaldehyde + L-Glutamate (R01684, EC 2.6.1.55). Catalysed by taurine---2-oxoglutarate transaminase: QUY26_18125.
  Mercaptopyruvate <=> L-Cysteine. L-Cysteine + 2-Oxoglutarate <=> Mercaptopyruvate + Glutamate (R00896, EC 2.6.1.1). Catalysed by aspartate aminotransferase: QUY26_15555.
  Phosphoenolpyruvate <=> Pyruvate. Nucleoside triphosphate + Pyruvate <=> NDP + Phosphoenolpyruvate (R02320, EC 2.7.1.40). Catalysed by pyruvate kinase: pyk.
  Phosphoenolpyruvate <=> Enolpyruvoyl-2-diphospho-5'-guanosine. Phosphoenolpyruvate + GTP <=> Enolpyruvoyl-2-diphospho-5'-guanosine + Diphosphate (R12646, EC 2.7.7.105). Catalysed by 2-phospho-L-lactate/phosphoenolpyruvate guanylyltransferase: cofC.
  Enolpyruvoyl-2-diphospho-5'-guanosine <=> Dehydro coenzyme F420-0. Enolpyruvoyl-2-diphospho-5'-guanosine + 7,8-Didemethyl-8-hydroxy-5-deazariboflavin <=> GMP + Dehydro coenzyme F420-0 (R12648, EC 2.7.8.28). Catalysed by LPPG:FO 2-phospho-L-lactate transferase: cofD.
  Dehydro coenzyme F420-0 <=> Coenzyme F420-0. Coenzyme F420-0 + FMN <=> Dehydro coenzyme F420-0 + Reduced FMN (R12720, EC 1.3.8.17). Catalysed by dehydro coenzyme F420 reductase / coenzyme F420-0:L-glutamate ligase / coenzyme F420-1:gamma-L-glutamate ligase: QUY26_24020.
  Oxaloacetate <=> L-Aspartate. L-Aspartate + H2O + Oxygen <=> Oxaloacetate + Ammonia + Hydrogen peroxide (R00357, EC 1.4.3.16). Catalysed by L-aspartate oxidase: QUY26_16860.
  Glycine <=> N,N-Dimethylglycine. 2 S-Adenosyl-L-methionine + Glycine <=> 2 S-Adenosyl-L-homocysteine + N,N-Dimethylglycine (R10060, EC 2.1.1.156). Catalysed by glycine/sarcosine/dimethylglycine N-methyltransferase: QUY26_07530.
  2-Oxoglutarate <=> Succinyl-CoA. 2-Oxoglutarate + CoA + NAD+ <=> Succinyl-CoA + CO2 + NADH + H+ (R08549, EC 1.2.1.105). Catalysed by dihydrolipoyl dehydrogenase: lpdA; multifunctional 2-oxoglutarate metabolism enzyme: QUY26_12210.
  D-Glutamate <=> D-Glutamine. D-Glutamine + H2O <=> D-Glutamate + Ammonia (R01579, EC 3.5.1.2). Catalysed by glutaminase: QUY26_38270; phosphoribosylformylglycinamidine synthase subunit PurQ / glutaminase: purQ.
  (3S)-Citramalyl-CoA <=> (S)-2-Methylmalate. Succinyl-CoA + (S)-2-Methylmalate <=> Succinate + (3S)-Citramalyl-CoA (R03154, EC 2.8.3.22). Catalysed by itaconate CoA-transferase: QUY26_34680.
  trans,trans-Farnesyl diphosphate <=> (1E,4S,5E,7R)-Germacra-1(10),5-dien-11-ol. trans,trans-Farnesyl diphosphate + H2O <=> (1E,4S,5E,7R)-Germacra-1(10),5-dien-11-ol + Diphosphate (R07647, EC 4.2.3.22). Catalysed by germacradienol/geosmin synthase: QUY26_06250.
  5'-Methylthioadenosine <=> 5'-S-Methyl-5'-thioinosine. 5'-Methylthioadenosine + H2O <=> 5'-S-Methyl-5'-thioinosine + Ammonia (R09660, EC 3.5.4.31). Catalysed by 5-methylthioadenosine/S-adenosylhomocysteine deaminase: QUY26_00480, QUY26_30380, QUY26_32425.
  2-Methylpropanoyl-CoA <=> 2-Methylprop-2-enoyl-CoA. 2-Methylpropanoyl-CoA + Acceptor <=> 2-Methylprop-2-enoyl-CoA + Reduced acceptor (R02661, EC 1.3.8.5, 1.3.8.7). Catalysed by acyl-CoA dehydrogenase: QUY26_08795, QUY26_32230, QUY26_38825; short-chain 2-methylacyl-CoA dehydrogenase: QUY26_25440.
  2-Methylprop-2-enoyl-CoA <=> (S)-3-Hydroxyisobutyryl-CoA. 2-Methylprop-2-enoyl-CoA + H2O <=> (S)-3-Hydroxyisobutyryl-CoA (R04224, EC 4.2.1.17). Catalysed by enoyl-CoA hydratase: QUY26_01935, QUY26_11215; 3-hydroxyacyl-CoA dehydrogenase / enoyl-CoA hydratase / 3-hydroxybutyryl-CoA epimerase: QUY26_05905.
  (S)-3-Hydroxyisobutyrate <=> (S)-Methylmalonate semialdehyde. (S)-3-Hydroxyisobutyrate + NAD+ <=> (S)-Methylmalonate semialdehyde + NADH + H+ (R05066, EC 1.1.1.31). Catalysed by 3-hydroxyisobutyrate dehydrogenase: mmsB (QUY26_01940).
  (S)-Methylmalonate semialdehyde <=> Propanoyl-CoA. (S)-Methylmalonate semialdehyde + CoA + NAD+ <=> Propanoyl-CoA + CO2 + NADH + H+ (R00935, EC 1.2.1.27). Catalysed by malonate-semialdehyde dehydrogenase (acetylating) / methylmalonate-semialdehyde dehydrogenase: QUY26_01955, mmsA.
  (S)-Methylmalonate semialdehyde <=> Methylmalonate. (S)-Methylmalonate semialdehyde + NAD+ + H2O <=> Methylmalonate + NADH + H+ (R03869, EC 1.2.1.3). Catalysed by aldehyde dehydrogenase (NAD+): QUY26_14160, QUY26_17055, QUY26_28370, QUY26_32145, QUY26_36430, QUY26_39420.
  (S)-Methylmalonate semialdehyde <=> L-3-Aminoisobutanoate. L-3-Aminoisobutanoate + 2-Oxoglutarate <=> (S)-Methylmalonate semialdehyde + L-Glutamate (R04188, EC 2.6.1.22). Catalysed by 4-aminobutyrate aminotransferase / (S)-3-amino-2-methylpropionate transaminase / 5-aminovalerate transaminase: gabT.
  2-Methylpropanoyl-CoA <=> [Dihydrolipoyllysine-residue (2-methylpropanoyl)transferase] S-(2-methylpropanoyl)dihydrolipoyllysine. 2-Methylpropanoyl-CoA + Enzyme N6-(dihydrolipoyl)lysine <=> CoA + [Dihydrolipoyllysine-residue (2-methylpropanoyl)transferase] S-(2-methylpropanoyl)dihydrolipoyllysine (R02662, EC 2.3.1.168). Catalysed by 2-oxoisovalerate dehydrogenase E2 component (dihydrolipoyl transacylase): QUY26_18895, QUY26_18975.
  Phenylpyruvate <=> 2-Hydroxyphenylacetate. Phenylpyruvate + Oxygen <=> 2-Hydroxyphenylacetate + CO2 (R01372, EC 1.13.11.27). Catalysed by 4-hydroxyphenylpyruvate dioxygenase: hppD.
  2-Phenylacetamide <=> Phenylacetic acid. 2-Phenylacetamide + H2O <=> Phenylacetic acid + Ammonia (R02540, EC 3.5.1.4). Catalysed by amidase: QUY26_00855, QUY26_03570, QUY26_04195, QUY26_35775.
  Maleylpyruvate <=> 3-Fumarylpyruvate (R03868, EC 5.2.1.4). Catalysed by maleylpyruvate isomerase: QUY26_02995, QUY26_30540.
  L-Phenylalanine <=> 2-Phenylacetamide. L-Phenylalanine + Oxygen <=> 2-Phenylacetamide + CO2 (R00698, EC 1.11.1.21). Catalysed by catalase-peroxidase: katG (QUY26_00825).
  L-Tyrosine + 3,4-Dihydroxy-L-phenylalanine <=> Dopaquinone. 3,4-Dihydroxy-L-phenylalanine + L-Tyrosine + Oxygen <=> Dopaquinone + 3,4-Dihydroxy-L-phenylalanine + H2O (R02078, EC 1.14.18.1). Catalysed by tyrosinase: QUY26_19305, QUY26_24640.
  Demethyldecarbamoylnovobiocin <=> Decarbamoylnovobiocin. Demethyldecarbamoylnovobiocin + S-Adenosyl-L-methionine <=> Decarbamoylnovobiocin + S-Adenosyl-L-homocysteine (R06771, EC 2.1.1.285). Catalysed by demethyldecarbamoylnovobiocin O-methyltransferase: QUY26_02200.
  (S)-4-Hydroxymandelate <=> 4-Hydroxyphenylglyoxylate. (S)-4-Hydroxymandelate + Oxygen <=> 4-Hydroxyphenylglyoxylate + Hydrogen peroxide (R06633, EC 1.1.3.46). Catalysed by 4-hydroxymandelate oxidase: QUY26_00115.
  Mandelonitrile <=> Prunasin. Prunasin + H2O <=> Mandelonitrile + D-Glucose (R02558, EC 3.2.1.21). Catalysed by beta-glucosidase: QUY26_04865; beta-glucosidase: QUY26_25340, QUY26_26705.
  Prunasin <=> Amygdalin. Prunasin + D-Glucose <=> Amygdalin + H2O (R02985, EC 3.2.1.21). Catalysed by beta-glucosidase: QUY26_04865; beta-glucosidase: QUY26_25340, QUY26_26705.
  Quercetin <=> Isoquercitrin. Isoquercitrin + H2O <=> Quercetin + beta-D-Glucose (R13065, EC 3.2.1.21). Catalysed by beta-glucosidase: QUY26_04865; beta-glucosidase: QUY26_25340, QUY26_26705.
  4-Coumaryl alcohol <=> p-Hydroxyphenyl lignin (R04007, EC 1.11.1.21). Catalysed by catalase-peroxidase: katG.
  Coniferyl alcohol <=> Guaiacyl lignin (R02596, EC 1.11.1.21). Catalysed by catalase-peroxidase: katG.
  Sinapyl alcohol <=> Syringyl lignin (R03919, EC 1.11.1.21). Catalysed by catalase-peroxidase: katG.
  Itaconate <=> Itaconyl-CoA. ATP + Itaconate + CoA <=> ADP + Orthophosphate + Itaconyl-CoA (R02404, EC 6.2.1.5). Catalysed by succinyl-CoA synthetase alpha subunit: sucD; succinyl-CoA synthetase beta subunit: sucC.
  Itaconate <=> Itaconyl-CoA. Succinyl-CoA + Itaconate <=> Succinate + Itaconyl-CoA (R02407, EC 2.8.3.-). Catalysed by itaconate CoA-transferase: QUY26_34680.
  2-Deoxy-5-keto-D-gluconic acid 6-phosphate <=> 2-Deoxy-5-keto-D-gluconic acid. 2-Deoxy-5-keto-D-gluconic acid + ATP <=> 2-Deoxy-5-keto-D-gluconic acid 6-phosphate + ADP (R05661, EC 2.7.1.92). Catalysed by 5-dehydro-2-deoxygluconokinase: iolC (QUY26_25730).
  D-Fructose 6-phosphate <=> D-Fructose 1,6-bisphosphate. Diphosphate + D-Fructose 6-phosphate <=> Orthophosphate + D-Fructose 1,6-bisphosphate (R00764, EC 2.7.1.90). Catalysed by ATP-dependent phosphofructokinase / diphosphate-dependent phosphofructokinase: QUY26_11540, QUY26_29520, QUY26_35255.
  D-Ribulose 5-phosphate <=> D-Ribulose. ATP + D-Ribulose <=> ADP + D-Ribulose 5-phosphate (R01526, EC 2.7.1.47). Catalysed by D-ribulokinase: QUY26_03310.
  GTP <=> Guanosine 3'-diphosphate 5'-triphosphate. ATP + GTP <=> AMP + Guanosine 3'-diphosphate 5'-triphosphate (R00429, EC 2.7.6.5). Catalysed by GTP diphosphokinase / guanosine-3',5'-bis(diphosphate) 3'-diphosphatase: QUY26_09475, QUY26_33540.
  Guanosine 3'-diphosphate 5'-triphosphate <=> Guanosine 3',5'-bis(diphosphate). Guanosine 3'-diphosphate 5'-triphosphate + H2O <=> Guanosine 3',5'-bis(diphosphate) + Orthophosphate (R03409, EC 3.6.1.11, 3.6.1.40). Catalysed by exopolyphosphatase / guanosine-5'-triphosphate,3'-diphosphate pyrophosphatase: QUY26_05365, QUY26_16705, QUY26_23660.
  Guanosine 3',5'-bis(diphosphate) <=> GDP. Guanosine 3',5'-bis(diphosphate) + H2O <=> GDP + Diphosphate (R00336, EC 3.1.7.2). Catalysed by GTP diphosphokinase / guanosine-3',5'-bis(diphosphate) 3'-diphosphatase: QUY26_09475, QUY26_33540.
  GDP <=> GTP. GTP + Pyruvate <=> GDP + Phosphoenolpyruvate (R00430, EC 2.7.1.40). Catalysed by pyruvate kinase: pyk.
  GTP <=> 3',5'-Cyclic GMP. GTP <=> 3',5'-Cyclic GMP + Diphosphate (R00434, EC 4.6.1.1). Catalysed by adenylate cyclase: QUY26_14060; adenylate cyclase, class 2: cyaB (QUY26_18155).
  Guanine <=> GMP. GMP + Diphosphate <=> Guanine + 5-Phospho-alpha-D-ribose 1-diphosphate (R01229, EC 2.4.2.8). Catalysed by hypoxanthine phosphoribosyltransferase: hpt (QUY26_16990).
  Xanthine <=> Xanthosine 5'-phosphate. Xanthosine 5'-phosphate + Diphosphate <=> Xanthine + 5-Phospho-alpha-D-ribose 1-diphosphate (R02142, EC 2.4.2.8). Catalysed by hypoxanthine phosphoribosyltransferase: hpt.
  Xanthosine 5'-phosphate <=> Xanthosine. Xanthosine 5'-phosphate + H2O <=> Xanthosine + Orthophosphate (R02719, EC 3.1.3.5). Catalysed by 5'-nucleotidase: QUY26_21290; 5'-nucleotidase: QUY26_25080.
  Xanthosine <=> Xanthine. Xanthosine + Orthophosphate <=> Xanthine + alpha-D-Ribose 1-phosphate (R02297, EC 2.4.2.1). Catalysed by purine-nucleoside phosphorylase: QUY26_14125.
  dGTP <=> dGMP. dGTP + H2O <=> dGMP + Diphosphate (R01855, EC 3.6.1.-). Catalysed by XTP/dITP diphosphohydrolase: rdgB (QUY26_24855).
  dGTP <=> Deoxyguanosine. dGTP + H2O <=> Deoxyguanosine + Triphosphate (R01856, EC 3.1.5.1). Catalysed by dGTPase: QUY26_27075, dgt (QUY26_37910).
  Deoxyguanosine <=> dGMP. dGMP + H2O <=> Deoxyguanosine + Orthophosphate (R01968, EC 3.1.3.5). Catalysed by 5'-nucleotidase: QUY26_21290; 5'-nucleotidase: QUY26_25080.
  Deoxyguanosine <=> Guanine. Deoxyguanosine + Orthophosphate <=> Guanine + 2-Deoxy-D-ribose 1-phosphate (R01969, EC 2.4.2.1). Catalysed by purine-nucleoside phosphorylase: QUY26_14125.
  Dihydrofolate <=> Folate. Dihydrofolate + NAD+ <=> Folate + NADH + H+ (R02235, EC 1.5.1.3). Catalysed by dihydrofolate reductase: QUY26_00870.
  Folate <=> Tetrahydrofolate. Tetrahydrofolate + 2 NAD+ <=> Folate + 2 NADH + 2 H+ (R00937, EC 1.5.1.3). Catalysed by dihydrofolate reductase: QUY26_00870.
  Tetrahydrofolate <=> 10-Formyltetrahydrofolate. 10-Formyltetrahydrofolate + H2O <=> Formate + Tetrahydrofolate (R00944, EC 3.5.1.10). Catalysed by formyltetrahydrofolate deformylase: purU (QUY26_22430).
  Folinic acid <=> 5,10-Methenyltetrahydrofolate. ATP + Folinic acid + H+ <=> ADP + Orthophosphate + 5,10-Methenyltetrahydrofolate (R02301, EC 6.3.3.2). Catalysed by 5-formyltetrahydrofolate cyclo-ligase: QUY26_23160.
  Tetrahydrofolate <=> 10-Formyltetrahydrofolate. L-Methionyl-tRNA + 10-Formyltetrahydrofolate <=> Tetrahydrofolate + N-Formylmethionyl-tRNA (R03940, EC 2.1.2.9). Catalysed by methionyl-tRNA formyltransferase: QUY26_03105, fmt (QUY26_33780), QUY26_36970.
  Tetrahydrofolate <=> 5,10-Methenyltetrahydrofolate. 5'-Phosphoribosylglycinamide + 5,10-Methenyltetrahydrofolate + H2O <=> 5'-Phosphoribosyl-N-formylglycinamide + Tetrahydrofolate (R04326, EC 2.1.2.2). Catalysed by phosphoribosylglycinamide formyltransferase 1: purN.
  Folate <=> Tetrahydrofolate. Tetrahydrofolate + 2 NADP+ <=> Folate + 2 NADPH + 2 H+ (R00940, EC 1.5.1.3). Catalysed by dihydrofolate reductase: QUY26_00870.
  Dihydrofolate <=> Folate. Dihydrofolate + NADP+ <=> Folate + NADPH + H+ (R02236, EC 1.5.1.3). Catalysed by dihydrofolate reductase: QUY26_00870.
  Thiosulfate <=> Sulfite. Thiosulfate + Cyanide ion <=> Sulfite + Thiocyanate (R01931, EC 2.8.1.1). Catalysed by thiosulfate/3-mercaptopyruvate sulfurtransferase: QUY26_09175, QUY26_21350.
  Adenylyl sulfate <=> P1,P4-Bis(5'-adenosyl)tetraphosphate. Adenylyl sulfate + ATP <=> Sulfate + P1,P4-Bis(5'-adenosyl)tetraphosphate (R01618, EC 2.7.7.53). Catalysed by ATP adenylyltransferase: QUY26_33450.
  AMP <=> Adenosine. ATP + Adenosine <=> ADP + AMP (R00185, EC 2.7.1.20). Catalysed by adenosine kinase: QUY26_11370, QUY26_29325.
